iRHx_blood_KO_ppc.smbl (St659/SodalisFBAEvolution): Alternate Carbon Metabolism
Organism: an organism or community that the file does not name
79 reactions.
The model file names no subsystems; reactions are grouped by the subsystem or pathway that their identifiers have in BiGG, VMH, KEGG or MetaCyc, so a group may be only a fragment of its pathway.

1. S-Propane-1,2-diol facilitated transport (12PPDt)
   (S)-Propane-1,2-diol [extracellular space] <-> (S)-Propane-1,2-diol [cytosol]

2. Lacaldehyde reductase (S-propane-1,2-diol forming) (LCARS), EC 1.1.1.77
   H+ + L-Lactaldehyde + NADH <-> (S)-Propane-1,2-diol + NAD+  (cytosol)
   Rhea http://identifiers.org/rhea/15936

3. 5-dehydro-D-gluconate reductase (5DGLCNR), EC 1.1.1, 1.1.1.69
   5-Dehydro-D-gluconate + H+ + NADPH <-> D-Gluconate + NADP+  (cytosol)
   Rhea http://identifiers.org/rhea/23939

4. Gluconokinase (GNK), EC 2.7.1.12
   ATP C10H12N5O13P3 + D-Gluconate -> 6-Phospho-D-gluconate + ADP C10H12N5O10P2 + H+  (cytosol)
   Rhea http://identifiers.org/rhea/19436

5. Arabinose-5-phosphate isomerase (A5PISO), EC 5.3.1.13
   D-Ribulose 5-phosphate <-> D-Arabinose 5-phosphate  (cytosol)
   Rhea http://identifiers.org/rhea/23107

6. Arbutin 6-phosphate glucohydrolase (AB6PGH), EC 3.2.1.86
   Arbutin 6-phosphate + H2O -> D-Glucose 6-phosphate + Hydroquinone  (cytosol)

7. Phosphoglucomutase (PGMT), EC 5.4.2.2, 5.4.2.5, 5.4.2.8
   D-Glucose 1-phosphate <-> D-Glucose 6-phosphate  (cytosol)

8. Alpha,alpha-trehalose-phosphate synthase (UDP-forming) (TRE6PS), EC 2.4.1.15
   D-Glucose 6-phosphate + UDPglucose -> H+ + Alpha,alpha'-Trehalose 6-phosphate + UDP C9H11N2O12P2  (cytosol)
   Rhea http://identifiers.org/rhea/18890

9. Trehalose-phosphatase (TRE6PP), EC 3.1.3.12
   H2O + Alpha,alpha'-Trehalose 6-phosphate -> Phosphate + Trehalose  (cytosol)
   Rhea http://identifiers.org/rhea/23420

10. Alpha,alpha-trehalase (TREH), EC 3.2.1.28
   H2O + Trehalose -> 2 D-Glucose  (cytosol)
   Rhea http://identifiers.org/rhea/20871

11. N-Acetylneuraminate lyase (ACNML), EC 4.1.3.3
   N-Acetylneuraminate -> N-Acetyl-D-mannosamine + Pyruvate  (cytosol)
   Rhea http://identifiers.org/rhea/23299

12. 2-dehydro-3-deoxy-6-phosphogalactonate aldolase (DDPGALA), EC 4.1.2.21, 4.1.2.55
   2-Dehydro-3-deoxy-D-galactonate 6-phosphate <-> Glyceraldehyde 3-phosphate + Pyruvate  (cytosol)
   Rhea http://identifiers.org/rhea/24467

13. Tagatose-bisphosphate aldolase (TGBPA), EC 4.1.2.40
   D-Tagatose 1,6-biphosphate <-> Dihydroxyacetone phosphate + Glyceraldehyde 3-phosphate  (cytosol)
   Rhea http://identifiers.org/rhea/22949

14. L-fuculose 1-phosphate aldolase (FCLPA), EC 4.1.2.17
   L-Fuculose 1-phosphate <-> Dihydroxyacetone phosphate + L-Lactaldehyde  (cytosol)
   Rhea http://identifiers.org/rhea/12936

15. Glycerol-3-phosphate dehydrogenase (NADP) (G3PD2), EC 1.1.1.94
   Glycerol 3-phosphate + NADP+ <-> Dihydroxyacetone phosphate + H+ + NADPH  (cytosol)
   Rhea http://identifiers.org/rhea/11099

16. Rhamnulose-1-phosphate aldolase (RMPA), EC 4.1.2.19
   L-Rhamnulose 1-phosphate <-> Dihydroxyacetone phosphate + L-Lactaldehyde  (cytosol)
   Rhea http://identifiers.org/rhea/19692

17. Lactaldehyde dehydrogenase (LCADi), EC 1.2.1.22
   H2O + L-Lactaldehyde + NAD+ -> 2 H+ + L-Lactate + NADH  (cytosol)
   Rhea http://identifiers.org/rhea/14277

18. Alcohol dehydrogenase (glycerol) (ALCD19), EC 1.1.1.21, 1.1.1.72
   D-Glyceraldehyde + H+ + NADH <-> Glycerol + NAD+  (cytosol)
   Rhea http://identifiers.org/rhea/30030

19. Glycerol dehydrogenase (GLYCDx), EC 1.1.1.6
   Glycerol + NAD+ -> Dihydroxyacetone + H+ + NADH  (cytosol)
   Rhea http://identifiers.org/rhea/13772

20. Glycerol kinase (GLYK), EC 2.7.1.30
   ATP C10H12N5O13P3 + Glycerol -> ADP C10H12N5O10P2 + Glycerol 3-phosphate + H+  (cytosol)
   Rhea http://identifiers.org/rhea/21647

21. Altronate hydrolase (ALTRH), EC 4.2.1.7
   D-Altronate -> 2-Dehydro-3-deoxy-D-gluconate + H2O  (cytosol)
   Rhea http://identifiers.org/rhea/15960

22. 2-dehydro-3-deoxygluconokinase (DDGLK), EC 2.7.1.178, 2.7.1.45
   2-Dehydro-3-deoxy-D-gluconate + ATP C10H12N5O13P3 -> 2-Dehydro-3-deoxy-D-gluconate 6-phosphate + ADP C10H12N5O10P2 + H+  (cytosol)
   Rhea http://identifiers.org/rhea/14800

23. Amylomaltase (maltotriose) (AMALT1), EC 2.4.1.25
   Maltose C12H22O11 + Maltotriose C18H32O16 -> D-Glucose + Maltotetraose  (cytosol)

24. Amylomaltase (maltotetraose) (AMALT2), EC 2.4.1.25
   Maltose C12H22O11 + Maltotetraose -> D-Glucose + Maltopentaose  (cytosol)

25. Amylomaltase (maltopentaose) (AMALT3), EC 2.4.1.25
   Maltose C12H22O11 + Maltopentaose -> D-Glucose + Maltohexaose  (cytosol)

26. Amylomaltase (maltohexaose) (AMALT4), EC 2.4.1.25
   Maltose C12H22O11 + Maltohexaose -> D-Glucose + Maltoheptaose  (cytosol)

27. Maltodextrin phosphorylase (maltoheptaose) (MLTP3), EC 2.4.1.1
   Maltoheptaose + Phosphate <-> D-Glucose 1-phosphate + Maltohexaose  (cytosol)

28. Maltodextrin phosphorylase (maltopentaose) (MLTP1), EC 2.4.1.1
   Maltopentaose + Phosphate <-> D-Glucose 1-phosphate + Maltotetraose  (cytosol)
   Rhea http://identifiers.org/rhea/29650

29. Maltodextrin phosphorylase (maltohexaose) (MLTP2), EC 2.4.1.1
   Maltohexaose + Phosphate <-> D-Glucose 1-phosphate + Maltopentaose  (cytosol)
   Rhea http://identifiers.org/rhea/29686

30. UDPglucose--hexose-1-phosphate uridylyltransferase (UGLT), EC 2.7.7.12
   Alpha-D-Galactose 1-phosphate + UDPglucose <-> D-Glucose 1-phosphate + UDPgalactose  (cytosol)
   Rhea http://identifiers.org/rhea/13991

31. UDPglucose 4-epimerase (UDPG4E), EC 5.1.3.2
   UDPglucose <-> UDPgalactose  (cytosol)
   Rhea http://identifiers.org/rhea/22169

32. N-acetylmannosamine 6-phosphate epimerase (AMANAPEr), EC 5.1.3.9
   N-Acetyl-D-mannosamine 6-phosphate <-> N-Acetyl-D-glucosamine 6-phosphate  (cytosol)
   Rhea http://identifiers.org/rhea/25260

33. N-acetylglucosamine-6-phosphate deacetylase (AGDC), EC 3.5.1.25
   N-Acetyl-D-glucosamine 6-phosphate + H2O -> Acetate + D-Glucosamine 6-phosphate  (cytosol)
   Rhea http://identifiers.org/rhea/22939

34. Glucosamine-6-phosphate deaminase (G6PDA), EC 3.5.99.6
   D-Glucosamine 6-phosphate + H2O -> D-Fructose 6-phosphate + Ammonium  (cytosol)

35. Mannitol-1-phosphate 5-dehydrogenase (M1PD), EC 1.1.1.17
   D-Mannitol 1-phosphate + NAD+ <-> D-Fructose 6-phosphate + H+ + NADH  (cytosol)
   Rhea http://identifiers.org/rhea/19663

36. Mannose-6-phosphate isomerase (MAN6PI), EC 5.3.1.8
   D-Mannose 6-phosphate <-> D-Fructose 6-phosphate  (cytosol)

37. Sorbitol-6-phosphate dehydrogenase (SBTPD), EC 1.1.1.140
   NAD+ + D-Sorbitol 6-phosphate <-> D-Fructose 6-phosphate + H+ + NADH  (cytosol)
   Rhea http://identifiers.org/rhea/19840

38. L-arabinose isomerase (ARAI), EC 5.3.1.4, 5.3.1.5
   L-Arabinose <-> L-Ribulose  (cytosol)

39. L-ribulokinase (L-ribulose) (RBK_L1), EC 2.7.1.16
   ATP C10H12N5O13P3 + L-Ribulose -> ADP C10H12N5O10P2 + H+ + L-Ribulose 5-phosphate  (cytosol)
   Rhea http://identifiers.org/rhea/22075

40. L-ribulose-phosphate 4-epimerase (RBP4E), EC 5.1.3.4
   L-Ribulose 5-phosphate <-> D-Xylulose 5-phosphate  (cytosol)
   Rhea http://identifiers.org/rhea/22370

41. 2,5-diketo-D-gluconate reductase (DKGLCNR1)
   2,5-diketo-D-gluconate + H+ + NADPH -> 2-Dehydro-L-gulonate + NADP+  (cytosol)

42. L-fucose isomerase (FCI), EC 5.3.1.3
   L-Fucose <-> L-fuculose  (cytosol)

43. L-fuculokinase (FCLK), EC 2.7.1.51
   ATP C10H12N5O13P3 + L-fuculose -> ADP C10H12N5O10P2 + L-Fuculose 1-phosphate + H+  (cytosol)
   Rhea http://identifiers.org/rhea/12379

44. Fructose-1-phosphate kinase (FRUK), EC 2.7.1.56
   ATP C10H12N5O13P3 + D-Fructose 1-phosphate -> ADP C10H12N5O10P2 + D-Fructose 1,6-bisphosphate + H+  (cytosol)
   Rhea http://identifiers.org/rhea/14216

45. Galactarate dehydratase (GALCTD), EC 4.2.1.42
   D-Galactarate -> 5-Dehydro-4-deoxy-D-glucarate + H2O  (cytosol)
   Rhea http://identifiers.org/rhea/16008

46. 5-dehydro-4-deoxyglucarate aldolase (GLCRAL), EC 4.1.2.20
   5-Dehydro-4-deoxy-D-glucarate -> 2-Hydroxy-3-oxopropanoate + Pyruvate  (cytosol)
   Rhea http://identifiers.org/rhea/27729

47. Galactonate dehydratase (GALCTND), EC 4.2.1.140, 4.2.1.6
   D-Galactonate -> 2-Dehydro-3-deoxy-D-galactonate + H2O  (cytosol)
   Rhea http://identifiers.org/rhea/18652

48. 2-dehydro-3-deoxygalactonokinase (DDGALK), EC 2.7.1.178, 2.7.1.58
   2-Dehydro-3-deoxy-D-galactonate + ATP C10H12N5O13P3 -> 2-Dehydro-3-deoxy-D-galactonate 6-phosphate + ADP C10H12N5O10P2 + H+  (cytosol)
   Rhea http://identifiers.org/rhea/16528

49. Aldose-1-epimerase (GALM2pp), EC 5.1.3.3
   Beta D-Galactose -> D-Galactose  (periplasm)
   Rhea http://identifiers.org/rhea/28678

50. A-galactosidase (melibiose) (GALS3), EC 3.2.1.22
   H2O + Melibiose C12H22O11 -> D-Galactose + D-Glucose  (cytosol)

51. Galactokinase (GALKr), EC 2.7.1.6
   ATP C10H12N5O13P3 + D-Galactose <-> ADP C10H12N5O10P2 + Alpha-D-Galactose 1-phosphate + H+  (cytosol)
   Rhea http://identifiers.org/rhea/13556

52. Glucarate dehydratase (GLCRD), EC 4.2.1.40
   D-Glucarate -> 5-Dehydro-4-deoxy-D-glucarate + H2O  (cytosol)
   Rhea http://identifiers.org/rhea/14576

53. Glucuronate isomerase (D-glucuronate) (GUI1), EC 5.3.1.12
   D-Glucuronate <-> D-Fructuronate  (cytosol)
   Rhea http://identifiers.org/rhea/13052

54. Mannonate oxidoreductase (MANAO), EC 1.1.1.57
   D-Mannonate + NAD+ <-> D-Fructuronate + H+ + NADH  (cytosol)
   Rhea http://identifiers.org/rhea/15731

55. Glucuronate isomerase (D-galacturonate) (GUI2), EC 5.3.1.12
   D-Galacturonate <-> D-Tagaturonate  (cytosol)

56. Tagaturonate reductase (TAGURr), EC 1.1.1.58
   D-Altronate + NAD+ <-> H+ + NADH + D-Tagaturonate  (cytosol)
   Rhea http://identifiers.org/rhea/17813

57. L-idonate 5-dehydrogenase (IDOND), EC 1.1.1.264, 1.1.1.366
   5-Dehydro-D-gluconate + H+ + NADH <-> L-Idonate + NAD+  (cytosol)
   Rhea http://identifiers.org/rhea/21172

58. L-indonate 5-dehydrogenase (NADP) (IDOND2), EC 1.1.1.264
   5-Dehydro-D-gluconate + H+ + NADPH -> L-Idonate + NADP+  (cytosol)
   Rhea http://identifiers.org/rhea/21179

59. B-galactosidase (LACZ), EC 3.2.1.108, 3.2.1.23
   H2O + Lactose C12H22O11 -> D-Galactose + D-Glucose  (cytosol)
   Rhea http://identifiers.org/rhea/10078

60. Methylmalonyl-CoA decarboxylase (MMCD), EC 4.1.1.41, 4.1.1.9
   H+ + (S)-Methylmalonyl-CoA -> CO2 + Propanoyl-CoA  (cytosol)
   Rhea http://identifiers.org/rhea/21399

61. Phosphate acetyltransferase (PTA2), EC 2.3.1.222, 2.3.1.8
   Phosphate + Propanoyl-CoA -> CoA + Propanoyl phosphate  (cytosol)
   Rhea http://identifiers.org/rhea/28048

62. Propionate kinase (PPAKr), EC 2.7.2.15
   ADP C10H12N5O10P2 + Propanoyl phosphate <-> ATP C10H12N5O13P3 + Propionate (n-C3:0)  (cytosol)

63. Acetate-CoA ligase (ADP-forming) (ACCOAL), EC 6.2.1.13
   ATP C10H12N5O13P3 + CoA + Propionate (n-C3:0) -> ADP C10H12N5O10P2 + Phosphate + Propanoyl-CoA  (cytosol)

64. D-mannonate hydrolyase (MNNH), EC 4.2.1.8
   D-Mannonate -> 2-Dehydro-3-deoxy-D-gluconate + H2O  (cytosol)
   Rhea http://identifiers.org/rhea/20099

65. 2-Oxobutanoate formate lyase (OBTFL), EC 2.3.1, 2.3.1.54
   2-Oxobutanoate + CoA -> Formate + Propanoyl-CoA  (cytosol)
   Rhea http://identifiers.org/rhea/28054

66. Phosphofructokinase (PFK_2), EC 2.7.1.11, 2.7.1.144, 2.7.1.56
   ATP C10H12N5O13P3 + D-Tagatose 6-phosphate -> ADP C10H12N5O10P2 + H+ + D-Tagatose 1,6-biphosphate  (cytosol)
   Rhea http://identifiers.org/rhea/12421

67. Phosphoglycolate phosphatase (PGLYCP), EC 3.1.3.18
   2-Phosphoglycolate + H2O -> Glycolate C2H3O3 + Phosphate  (cytosol)
   Rhea http://identifiers.org/rhea/14371

68. Phosphomannomutase (PMANM), EC 5.4.2.8
   D-Mannose 1-phosphate <-> D-Mannose 6-phosphate  (cytosol)
   Rhea http://identifiers.org/rhea/11142

69. Phosphopentomutase (PPM), EC 5.4.2, 5.4.2.2, 5.4.2.7
   Alpha-D-Ribose 1-phosphate <-> Alpha-D-Ribose 5-phosphate  (cytosol)

70. Phosphopentomutase 2 (deoxyribose) (PPM2), EC 5.4.2.7
   2-Deoxy-D-ribose 1-phosphate <-> 2-Deoxy-D-ribose 5-phosphate  (cytosol)
   Rhea http://identifiers.org/rhea/27660

71. Deoxyribose-phosphate aldolase (DRPA), EC 4.1.2.4
   2-Deoxy-D-ribose 5-phosphate -> Acetaldehyde + Glyceraldehyde 3-phosphate  (cytosol)
   Rhea http://identifiers.org/rhea/12824

72. Aldehyde dehydrogenase (acetaldehyde, NAD) (ALDD2x), EC 1.2.1.3, 1.2.1.5
   Acetaldehyde + H2O + NAD+ -> Acetate + 2 H+ + NADH  (cytosol)
   Rhea http://identifiers.org/rhea/25297

73. L-rhamnose isomerase (RMI), EC 5.3.1.14
   L-Rhamnose <-> L-Rhamnulose  (cytosol)
   Rhea http://identifiers.org/rhea/23161

74. Rhamnulokinase (RMK), EC 2.7.1.5
   ATP C10H12N5O13P3 + L-Rhamnulose -> ADP C10H12N5O10P2 + H+ + L-Rhamnulose 1-phosphate  (cytosol)
   Rhea http://identifiers.org/rhea/20120

75. Taurine dioxygenase (TAUDO), EC 1.14.11.17
   2-Oxoglutarate + O2 + Taurine C2H7NO3S -> Aminoacetaldehyde + CO2 + H+ + Sulfite + Succinate  (cytosol)
   Rhea http://identifiers.org/rhea/15912

76. Alpha,alpha-trehalase (periplasm) (TREHpp), EC 3.2.1.28
   H2O + Trehalose -> 2 D-Glucose  (periplasm)
   Rhea http://identifiers.org/rhea/20869

77. Xylose isomerase (XYLI1), EC 5.3.1.5
   D-Xylose <-> D-Xylulose  (cytosol)
   Rhea http://identifiers.org/rhea/22816

78. Xylulokinase (XYLK), EC 2.7.1.17
   ATP C10H12N5O13P3 + D-Xylulose -> ADP C10H12N5O10P2 + H+ + D-Xylulose 5-phosphate  (cytosol)
   Rhea http://identifiers.org/rhea/10964

79. L-xylulokinase (XYLK2), EC 2.7.1.53
   ATP C10H12N5O13P3 + L-Xylulose -> ADP C10H12N5O10P2 + H+ + L-Xylulose 5-phosphate  (cytosol)
   Rhea http://identifiers.org/rhea/18869